SRR9275175.asm1 (Gibbons-Lab/2021_microbiome_course_data): Aromatic Compound degradation
Organism: an organism or community that the file does not name
5 reactions and 3 genes.
The model file names no subsystems; reactions are grouped by the subsystem or pathway that their identifiers have in BiGG, VMH, KEGG or MetaCyc, so a group may be only a fragment of its pathway.

1. Benzoate CoA ligase, EC 6.2.1.25
   ATP + Benzoate + CoA + 4 H+ -> AMP + Benzoyl-CoA + Diphosphate  (cytosol)
   Genes: k141_34_28

2. Benzoylsuccinyl-CoA thiolase
   CoA + 4 H+ + O-Succinylbenzoyl-CoA <-> Benzoyl-CoA + Succinyl-CoA  (cytosol)

3. Succinyl:4-hydroxybenzoate CoA transferase
   4-Hydroxybenzoate + Succinyl-CoA <-> 4 hydroxybenoyl CoA + Succinate  (cytosol)

4. 4-hydroxybenzoate--coenzyme A ligase, EC 6.2.1.27
   4-Hydroxybenzoate + ATP + CoA -> 4 hydroxybenoyl CoA + AMP + Diphosphate  (cytosol)
   Genes: k141_34_28

5. 2-[hydroxy(phenyl)methyl]-succinyl-CoA dehydrogenase
   (Hydroxymethylphenyl)succinyl-CoA + NAD+ <-> H+ + NADH + O-Succinylbenzoyl-CoA  (cytosol)
   Genes: k141_159_105 and k141_41_41